Purine metabolism in Bifidobacterium dentium
Subsystem of 1689.18 (emmamglass/PATHGENN), a genome-scale metabolic model of Bifidobacterium dentium. It holds 63 reactions and 68 genes.
The model file names no subsystems; reactions are grouped by the subsystem or pathway that their identifiers have in BiGG, VMH, KEGG or MetaCyc, so a group may be only a fragment of its pathway.
Gene identifiers with a prefix, such as moc:BB934_28650, appear to be sequence matches in KEGG and can belong to other species.

1. Adenylate Cyclase, Nucleus (rxn35429_c), EC 4.6.1.1
   ATP → PPi + cAMP + H+  (cytosol)
   Genes: moc:BB934_28650 or bde:BDP_1935 or ter:Tery_3412 or mmic:RN08_1798 or aba:Acid345_2395 or arp:NIES39_A07050 or rhz:RHPLAN_22740 or lfs:HFV01_24045

2. Guanylate Cyclase, Nucleus (rxn35443_c), EC 4.6.1.1, 4.6.1.2
   GTP → cGMP + PPi + H+  (cytosol)
   Genes: moc:BB934_28650 or bde:BDP_1935 or ter:Tery_3412 or mmic:RN08_1798 or aba:Acid345_2395 or arp:NIES39_A07050 or rhz:RHPLAN_22740 or lfs:HFV01_24045

3. 3.6.4.9-RXN (rxn38233_c), EC 3.6.1.15, 3.6.1.3, 3.6.1.5
   H2O + ATP → ADP + Phosphate + H+  (cytosol)
   Genes: cmq:B840_02390 or bll:BLJ_0241 or aaxa:NCTC10138_00241 or bde:BDP_1759 or cuj:CUL131002_1786 or sur:STAUR_7018

4. Gtp Diphosphokinase (rxn33193_c), EC 2.7.6.5
   ATP + GTP ⇌ Guanosine 5'-triphosphate,3'-diphosphate + AMP + 2 H+  (cytosol)
   Genes: bde:BDP_1398 or bdn:BBDE_1364

5. Guanosine-5'-Triphosphate,3'-Diphosphate Pyrophosphatase (rxn33412_c), EC 3.6.1.11, 3.6.1.40
   H2O + Guanosine 5'-triphosphate,3'-diphosphate → Phosphate + H+ + Guanosine 3',5'-bis(diphosphate)  (cytosol)
   Genes: bde:BDP_0873 or bde:BDP_1713 or gva:HMPREF0424_0667

6. Guanosine-3',5'-bis(diphosphate) 3'-pyrophosphohydrolase (rxn33062_c), EC 3.1.7.2
   Guanosine 3',5'-bis(diphosphate) + H2O → PPi + GDP  (cytosol)
   Genes: bde:BDP_1398

7. 2'-Deoxyinosine-5'-triphosphate pyrophosphohydrolase (rxn02518_c), EC 3.6.1.-, 3.6.1.19
   dITP + H2O → dIMP + PPi + 2 H+  (cytosol)
   Genes: bde:BDP_1344 or cst:CLOST_0588 or bde:BDP_0331

8. GTP diphosphohydrolase (diphosphate-forming) (rxn33568_c), EC 3.6.1.19, 3.6.1.8
   H2O + GTP → GMP + PPi + 2 H+  (cytosol)
   Genes: bde:BDP_1344 or cst:CLOST_0588 or bde:BDP_0331

9. 5'-AMP nucleotidase (rxn30908_c), EC 3.1.3.5
   H2O + GMP ⇌ Phosphate + Guanosine  (cytosol)
   Genes: bde:BDP_1244 or bih:BIP78_1623 or ido:I598_0456 or bdn:BBDE_1648

10. Guanosine ribohydrolase (rxn15229_c), EC 3.2.2.1
   Guanosine + H2O ⇌ Guanine + beta-D-Ribofuranose  (cytosol)
   Genes: bdn:BBDE_1529 or bde:BDP_2026 or bde:BDP_1920

11. Diphosphate 5-Phospho-Alpha-D-Ribosyltransferase (rxn32386_c), EC 2.4.2.22, 2.4.2.7, 2.4.2.8
   PRPP + Guanine → PPi + H+ + GMP  (cytosol)
   Genes: bdn:BBDE_0522 or bde:BDP_1011 or bde:BDP_1173 or syf:Synpcc7942_2454

12. Guanylate Kinase (rxn32176_c), EC 2.7.4.8
   ATP + H+ + GMP ⇌ ADP + GDP  (cytosol)
   Genes: bdn:BBDE_0709

13. Inosinase (rxn37600_c), EC 3.2.2.1, 3.2.2.2
   Inosine + H2O ⇌ HYXN + beta-D-Ribofuranose  (cytosol)
   Genes: bdn:BBDE_1529 or bde:BDP_2026 or bde:BDP_1920

14. Hypoxanthine Phosphoribosyltransferase (rxn32969_c), EC 2.4.2.8
   PRPP + HYXN → PPi + H+ + IMP  (cytosol)
   Genes: bdn:BBDE_0522

15. ADENYLOSUCCINATE-SYNTHASE-RXN (rxn27686_c), EC 6.3.4.4
   IMP + GTP + L-Aspartate → GDP + Adenylosuccinate + Phosphate + 2 H+  (cytosol)
   Genes: bde:BDP_0089

16. 6-N-(1,2-dicarboxyethyl)AMP AMP-lyase (rxn27708_c), EC 4.3.2.2
   Adenylosuccinate ⇌ AMP + Fumarate  (cytosol)
   Genes: bde:BDP_0760

17. 6-N-(1,2-Dicarboxyethyl)Amp Amp-Lyase (rxn35698_c), EC 4.3.2.2
   SAICAR ⇌ AICAR + Fumarate  (cytosol)
   Genes: bde:BDP_0760

18. 10-Formyltetrahydrofolate:5'-phosphoribosyl-5-amino-4- (rxn27692_c), EC 2.1.2.3
   10-Formyltetrahydrofolate + AICAR ⇌ FAICAR + Tetrahydrofolate  (cytosol)
   Genes: bde:BDP_1169

19. Phosphoribosylglycinamide Formyltransferase (rxn32750_c), EC 2.1.2.2
   10-Formyltetrahydrofolate + GAR ⇌ H+ + Tetrahydrofolate + N-Formyl-GAR  (cytosol)
   Genes: bdn:BBDE_0696

20. Phosphoribosylformylglycinamidine Synthase (rxn32174_c), EC 6.3.5.3
   H2O + ATP + L-Glutamine + N-Formyl-GAR → ADP + Phosphate + L-Glutamate + H+ + 5'-Phosphoribosylformylglycinamidine  (cytosol)
   Genes: bde:BDP_0725

21. Phosphoribosylformylglycinamidine Cyclo-Ligase (rxn32851_c), EC 6.3.3.1
   5'-Phosphoribosylformylglycinamidine + ATP ⇌ ADP + Phosphate + H+ + AIR  (cytosol)
   Genes: bde:BDP_0719

22. 5-Amino-1-(5-Phospho-D-Ribosyl)Imidazole:Carbon-Dioxide Ligase (Adp-Forming) (rxn05114_c), EC 6.3.4.18
   AIR + ATP + H2CO3 → 5-phosphoribosyl-5-carboxyaminoimidazole + ADP + Phosphate + 2 H+  (cytosol)
   Genes: bde:BDP_0715

23. IMP 1,2-hydrolase (decyclizing) (rxn30710_c), EC 2.1.2.3, 3.5.4.10
   FAICAR → H2O + IMP  (cytosol)
   Genes: bde:BDP_1169

24. 5'-AMP nucleotidase (rxn30907_c), EC 3.1.3.5, 3.1.3.99
   H2O + IMP ⇌ Phosphate + Inosine  (cytosol)
   Genes: bde:BDP_1244 or bih:BIP78_1623 or ido:I598_0456 or bdn:BBDE_1648

25. Adenosine Deaminase (rxn31942_c), EC 3.5.4.4
   H2O + H+ + Adenosine ⇌ NH3 + Inosine  (cytosol)
   Genes: bde:BDP_1358

26. IMP dehydrogenase (rxn27944_c), EC 1.1.1.205
   H2O + NAD + IMP ⇌ NADH + H+ + XMP  (cytosol)
   Genes: bdn:BBDE_0594 or tpie:A7C91_05305 or bde:BDP_1206

27. Xanthosine 5'-Phosphate Phosphohydrolase (rxn33762_c), EC 3.1.3.5
   H2O + XMP → Phosphate + Xanthosine  (cytosol)
   Genes: bde:BDP_1244 or bih:BIP78_1623 or ido:I598_0456 or bdn:BBDE_1648

28. RXN0-363 (rxn32246_c), EC 3.2.2.1, 3.2.2.8
   Xanthosine + H2O ⇌ D-Ribose + XAN  (cytosol)
   Genes: bdn:BBDE_1529 or bde:BDP_2026

29. Xmp:Pyrophosphate Phosphoribosyltransferase (rxn33365_c), EC 2.4.2.22, 2.4.2.8
   PRPP + XAN → PPi + H+ + XMP  (cytosol)
   Genes: bdn:BBDE_0522 or bde:BDP_1011

30. Gmp Synthetase (rxn27919_c), EC 6.3.4.1, 6.3.5.2
   ATP + NH3 + XMP → PPi + AMP + 3 H+ + GMP  (cytosol)
   Genes: bde:BDP_0316 or bde:BDP_1005

31. GMP synthase (rxn38134_c), EC 6.3.5.2
   H2O + ATP + L-Glutamine + XMP → PPi + AMP + L-Glutamate + 3 H+ + GMP  (cytosol)
   Genes: bde:BDP_0316 or bde:BDP_1005

32. N-Ribosyladenine Ribohydrolase (rxn37586_c), EC 3.2.2.1, 3.2.2.7
   Adenosine + H2O ⇌ Adenine + beta-D-Ribofuranose  (cytosol)
   Genes: bdn:BBDE_1529 or bde:BDP_2026 or bde:BDP_1920

33. ADENPRIBOSYLTRAN-RXN (rxn38024_c), EC 2.4.2.7, 2.4.2.8
   PRPP + Adenine → PPi + AMP + H+  (cytosol)
   Genes: bdn:BBDE_0522 or bde:BDP_1173 or syf:Synpcc7942_2454

34. Inosine 5'-triphosphate pyrophosphohydrolase (rxn32148_c), EC 3.6.1.-, 3.6.1.19, 3.6.1.8
   ITP + H2O → PPi + 2 H+ + IMP  (cytosol)
   Genes: bde:BDP_1344 or cst:CLOST_0588 or bde:BDP_0331

35. 5'-Nucleotidase (rxn31973_c), EC 3.1.3.5
   H2O + AMP → Phosphate + Adenosine  (cytosol)
   Genes: bde:BDP_1244 or bih:BIP78_1623 or ido:I598_0456 or bdn:BBDE_1648

36. 2'-Deoxyadenosine 5'-monophosphate phosphohydrolase (rxn33474_c), EC 3.1.3.5
   dAMP + H2O → Deoxyadenosine + Phosphate  (cytosol)
   Genes: bde:BDP_1244 or bih:BIP78_1623 or ido:I598_0456 or bdn:BBDE_1648

37. Deoxyadenosine Aminohydrolase (rxn32204_c), EC 3.5.4.4
   H2O + H+ + Deoxyadenosine ⇌ Deoxyinosine + NH3  (cytosol)
   Genes: bde:BDP_1358

38. Adp-Ribose Pyrophosphatase (rxn28560_c), EC 3.6.1.-, 3.6.1.13, 3.6.1.21
   ADPribose + H2O → AMP + 2 H+ + ribose-5-phosphate  (cytosol)
   Genes: bde:BDP_0993 or bde:BDP_0906

39. APS:ATP adenylyltransferase (rxn35431_c), EC 2.7.7.53
   APS + ATP → Sulfate + AppppA + H+  (cytosol)
   Genes: marm:YQ22_15820

40. P1,P4-Bis(5'-Adenosyl)-Tetraphosphate Adenylohydrolase (rxn00133_c), EC 3.6.1.17, 3.6.1.61
   H2O + AppppA ⇌ ATP + AMP + H+  (cytosol)
   Genes: pyw:PYWP30_01139 or pas:Pars_2202

41. ADP:ATP adenylyltransferase (rxn35428_c), EC 2.7.7.53
   ATP + ADP → Phosphate + H+ + AppppA  (cytosol)
   Genes: marm:YQ22_15820

42. Sulfate Adenylyltransferase (rxn33490_c), EC 2.7.7.4
   PPi + APS → ATP + Sulfate  (cytosol)
   Genes: brk:CWS35_01960 or bgz:XH91_06245 or cth:Cthe_2537 or gak:X907_0578 or sno:Snov_3279 or pmob:HG718_01310 or psim:KR76_22530

43. Adenylylsulfate Kinase (rxn27688_c), EC 2.7.1.25
   ATP + APS ⇌ 3-phosphoadenylylsulfate + ADP + H+  (cytosol)
   Genes: brk:CWS35_01960 or bgz:XH91_06245 or cth:Cthe_2537 or gak:X907_0578 or sno:Snov_3279 or pmob:HG718_01310

44. 1-(5'-Phosphoribosyl)-5-Amino-4-Imidazolecarboxamide:Pyrophosphate Phosphoribosyltransferase (rxn03039_c), EC 2.4.2.7
   5-Amino-4-imidazolecarboxyamide + PRPP → AICAR + PPi + H+  (cytosol)
   Genes: bde:BDP_1173 or syf:Synpcc7942_2454

45. P1,P4-Bis(5'-nucleosyl)-tetraphosphate nucleotidohydrolase (rxn02020_c), EC 3.6.1.17
   XppppX + H2O → H+ + XMP + XTP  (cytosol)
   Genes: pyw:PYWP30_01139 or pas:Pars_2202

46. XTP pyrophosphohydrolase (rxn01962_c), EC 3.6.1.-, 3.6.1.19, 3.6.1.66
   XTP + H2O → XMP + PPi + 2 H+  (cytosol)
   Genes: bde:BDP_1344 or cst:CLOST_0588 or bde:BDP_0331

47. Bis(5'-Nucleosyl)-Tetraphosphatase (Asymmetrical) (rxn32324_c), EC 3.6.1.17
   GppppG + H2O → GTP + H+ + GMP  (cytosol)
   Genes: pyw:PYWP30_01139 or pas:Pars_2202

48. Urate,Nadh:Oxygen Oxidoreductase (5-Hydroxyisourate Forming) (rxn16356_c), EC 1.14.13.113
   Urate + NADH + O2 + H+ → 5-Hydroxyisourate + H2O + NAD  (cytosol)
   Genes: kgy:EHF36_08190

49. GTP:pyruvate 2-O-phosphotransferase (rxn35442_c), EC 2.7.1.40
   GDP + Phosphoenolpyruvate + H+ ⇌ Pyruvate + GTP  (cytosol)
   Genes: bde:BDP_0904

50. dATP:pyruvate O2-phosphotransferase (rxn35430_c), EC 2.7.1.40
   Phosphoenolpyruvate + H+ + dGDP ⇌ Pyruvate + dGTP  (cytosol)
   Genes: bde:BDP_0904

51. dATP:pyruvate 2-O-phosphotransferase (rxn35439_c), EC 2.7.1.40
   Phosphoenolpyruvate + H+ + dADP ⇌ Pyruvate + dATP  (cytosol)
   Genes: bde:BDP_0904

52. 2'-Deoxyguanosine 5'-triphosphate diphosphohydrolase (rxn32974_c), EC 3.6.1.-, 3.6.1.19
   dGTP + H2O → dGMP + PPi + 2 H+  (cytosol)
   Genes: bde:BDP_1344 or cst:CLOST_0588 or bde:BDP_0331

53. 2'-Deoxyguanosine 5'-monophosphate phosphohydrolase (rxn32378_c), EC 3.1.3.5
   H2O + dGMP → Deoxyguanosine + Phosphate  (cytosol)
   Genes: bde:BDP_1244 or bih:BIP78_1623 or ido:I598_0456 or bdn:BBDE_1648

54. dGTP triphosphohydrolase (rxn01352_c), EC 3.1.5.1
   H2O + dGTP ⇌ Triphosphate + Deoxyguanosine + H+  (cytosol)
   Genes: bdn:BBDE_0649

55. Dgmp Phosphotransferase (rxn32939_c), EC 2.7.4.12, 2.7.4.8
   ATP + H+ + dGMP ⇌ ADP + dGDP  (cytosol)
   Genes: bdn:BBDE_0709

56. 2'-Deoxyguanosine 5'-diphosphate:oxidized-thioredoxin (rxn30429_c), EC 1.17.4.1
   GDP + trdrd ⇌ H2O + dGDP + trdox  (cytosol)
   Genes: naa:Nps_03390

57. 2'-Deoxyadenosine 5'-diphosphate:oxidized-thioredoxin (rxn30428_c), EC 1.17.4.1
   ADP + trdrd ⇌ H2O + dADP + trdox  (cytosol)
   Genes: naa:Nps_03390

58. Atp:Damp Phosphotransferase (rxn32473_c), EC 2.7.4.11, 2.7.4.3
   ATP + H+ + dAMP ⇌ ADP + dADP  (cytosol)
   Genes: bde:BDP_0452

59. Phosphoribosylaminoimidazole-Succinocarboxamide Synthetase (rxn37546_c), EC 6.3.2.6
   5'-Phosphoribosyl-4-carboxy-5-aminoimidazole + ATP + L-Aspartate → ADP + Phosphate + 2 H+ + SAICAR  (cytosol)
   Genes: bdn:BBDE_0695

60. 5-carboxyamino-1-(5-phospho-D-ribosyl)imidazole carboxymutase (rxn05115_c), EC 5.4.99.18
   5'-Phosphoribosyl-4-carboxy-5-aminoimidazole → H+ + 5-phosphoribosyl-5-carboxyaminoimidazole  (cytosol)
   Genes: bde:BDP_0714

61. Adenylokinase (rxn27685_c), EC 2.7.4.3
   ATP + AMP + H+ ⇌ 2 ADP  (cytosol)
   Genes: bde:BDP_0452

62. Glutamine Ribosylpyrophosphate 5-Phosphate Amidotransferase (rxn28100_c), EC 2.4.2.14
   H2O + L-Glutamine + PRPP → PPi + L-Glutamate + H+ + 5-Phosphoribosylamine  (cytosol)
   Genes: bdn:BBDE_0690

63. Phosphoribosylglycinamide Synthetase (rxn27916_c), EC 6.3.4.13
   5-Phosphoribosylamine + ATP + Glycine → ADP + Phosphate + H+ + GAR  (cytosol)
   Genes: bde:BDP_0718